Galactose metabolism - Taylorella equigenitalis ATCC 35865
KEGG pathway tea00052
Organism: Taylorella equigenitalis ATCC 35865 (Prokaryotes > Bacteria > Betaproteobacteria > Taylorella)
Projected from a reference pathway through KEGG orthologs, so not all of it need apply to this organism.
Class: Metabolism > Carbohydrate metabolism

## Reactions
  D-Glucose 1-phosphate <=> UDP-glucose. UTP + D-Glucose 1-phosphate <=> Diphosphate + UDP-glucose (R00289, EC 2.7.7.9). Catalysed by UTP--glucose-1-phosphate uridylyltransferase: gtaB (KUI_1259).
  D-Glucose 1-phosphate <=> alpha-D-Glucose 6-phosphate (R00959, EC 5.4.2.2). Catalysed by phosphomannomutase / phosphoglucomutase: KUI_0345.
